One subsystem of Selaginella_moellendorffii_SEED_model (dengxiao01/model_contorl), a genome-scale metabolic model of Selaginella moellendorffii: 5 reactions and 30 genes.
The model file names no subsystems; reactions are grouped by the subsystem or pathway that their identifiers have in BiGG, VMH, KEGG or MetaCyc, so a group may be only a fragment of its pathway.

- NADP + H+ + 2 Reduced-ferredoxins → NADPH + 2 Oxidized-ferredoxins in the cytosol_0. TPNH ferredoxin reductase (EC 1.18.1.2), encoded by 179376 or 25109 or 101002.
- NADP + H+ + 2 Reduced-ferredoxins → NADPH + 2 Oxidized-ferredoxins in the stroma_0. TPNH ferredoxin reductase d0 (EC 1.18.1.2), encoded by 179376 or 25109 or 101002.
- 2 Oxidized-Plastocyanins + (all-E)-2,3-dimethyl-5-(3,7,11,15,19,23,27,31,35-nonamethyl-2,6,10,14,18,22,26,30,34-hexatricontanonaenyl)-1,4-benzenediol → 2 H+ + (all-E)-2,3-dimethyl-5-(3,7,11,15,19,23,27,31,35-nonamethyl-2,6,10,14,18,22,26,30,34-hexatricontanonaenyl)-2,5-cyclohexadiene-1-4-dione + 2 Plastocyanin-Reduced in the cytosol_0. plastoquinol plastocyanin reductase (EC 1.10.9.1, 1.10.99.1), encoded by 166088 or 137742 or 236857 or 137714.
- 2 Oxidized-Plastocyanins + (all-E)-2,3-dimethyl-5-(3,7,11,15,19,23,27,31,35-nonamethyl-2,6,10,14,18,22,26,30,34-hexatricontanonaenyl)-1,4-benzenediol → 2 H+ + (all-E)-2,3-dimethyl-5-(3,7,11,15,19,23,27,31,35-nonamethyl-2,6,10,14,18,22,26,30,34-hexatricontanonaenyl)-2,5-cyclohexadiene-1-4-dione + 2 Plastocyanin-Reduced in the stroma_0. plastoquinol plastocyanin reductase d0 (EC 1.10.9.1, 1.10.99.1), encoded by 166088 or 137742 or 236857 or 137714.
- 2 H2O + 4 hn + 2 (all-E)-2,3-dimethyl-5-(3,7,11,15,19,23,27,31,35-nonamethyl-2,6,10,14,18,22,26,30,34-hexatricontanonaenyl)-2,5-cyclohexadiene-1-4-dione → O2 + 2 (all-E)-2,3-dimethyl-5-(3,7,11,15,19,23,27,31,35-nonamethyl-2,6,10,14,18,22,26,30,34-hexatricontanonaenyl)-1,4-benzenediol in the stroma_0. H2O:plastoquinone reductase (light-dependent) (EC 1.10.3.9), encoded by 137822 or 137727 or 187629 or 231914 or 85520 or 99386 or 137689 or 137729 or (449377 or 272235 or 138743) or 134339 or 106248 or 77713 or 137749 or 101359 or 441673 or 9551 or 227615 or 235693 or (236852 or 139170 or 139195).

Subsystem: oxygenic photosynthesis